One subsystem of 1170318.3 (emmamglass/PATHGENN), a genome-scale metabolic model of Cutibacterium avidum 44067: 18 reactions and 20 genes.
The model file names no subsystems; reactions are grouped by the subsystem or pathway that their identifiers have in BiGG, VMH, KEGG or MetaCyc, so a group may be only a fragment of its pathway.
Gene identifiers with a prefix, such as ncb:C0V82_24565, appear to be sequence matches in KEGG and can belong to other species.

- Pretyrosine + H+ => H2O + CO2 + L-Phenylalanine in the cytosol. L-Arogenate hydro-lyase (decarboxylating) (EC 4.2.1.51, 4.2.1.91), encoded by ncb:C0V82_24565 or mmes:MMSR116_04655 or pra:PALO_11245 or fva:FV113G1_16900.
- Shikimate + ATP <=> 3-phosphoshikimate + ADP + H+ in the cytosol. ATP:shikimate 3-phosphotransferase (EC 2.7.1.71), encoded by pra:PALO_05055.
- Phosphoenolpyruvate + 3-phosphoshikimate => Phosphate + 5-O--1-Carboxyvinyl-3-phosphoshikimate in the cytosol. 3-Phosphoshikimate 1-Carboxyvinyltransferase (EC 2.5.1.19), encoded by pra:PALO_04605.
- 5-O--1-Carboxyvinyl-3-phosphoshikimate => Phosphate + Chorismate in the cytosol. Chorismate Synthase (EC 4.2.3.5), encoded by brv:CFK39_00005 or pra:PALO_05060.
- L-Glutamine + Chorismate => Anthranilate + Pyruvate + L-Glutamate + H+ in the cytosol. ANS (EC 4.1.3.27), encoded by pra:PALO_05300.
- Anthranilate + PRPP => N-5-phosphoribosyl-anthranilate + PPi + H+ in the cytosol. ANPRT (EC 2.4.2.18), encoded by pra:PALO_07250 or daa:AKL17_1428.
- N-5-phosphoribosyl-anthranilate <=> 1-(2-carboxyphenylamino)-1-deoxyribulose 5-phosphate in the cytosol. N-(5-Phospho-beta-D-ribosyl)anthranilate ketol-isomerase (EC 5.3.1.24), no gene assigned.
- 1-(2-carboxyphenylamino)-1-deoxyribulose 5-phosphate + H+ => H2O + CO2 + Indoleglycerol phosphate in the cytosol. 1-(2-Carboxyphenylamino)-1-deoxy-D-ribulose-5-phosphate (EC 4.1.1.48), encoded by pra:PALO_05285.
- Indoleglycerol phosphate <=> Glyceraldehyde3-phosphate + indol in the cytosol. (1S,2R)-1-C-(Indol-3-Yl)Glycerol 3-Phosphate D-Glyceraldehyde-3-Phosphate-Lyase (EC 4.1.2.8, 4.2.1.20), encoded by pra:PALO_05280 or pra:PALO_05275.
- L-Serine + indol => L-Tryptophan + H2O in the cytosol. L-Serine hydro-lyase (adding indoleglycerol-phosphate) (EC 4.2.1.122, 4.2.1.20), encoded by pra:PALO_05280 or pra:PALO_05275.
- NH3 + Chorismate => H2O + Pyruvate + H+ + Anthranilate in the cytosol. Chorismate Pyruvate-Lyase (Amino-Accepting; Anthranilate-Forming) (EC 4.1.3.27), encoded by pra:PALO_05300.
- Chorismate => Prephenate in the cytosol. Chorismate Mutase (EC 5.4.99.5), encoded by pra:PALO_02130.
- Prephenate + H+ => Phenylpyruvate + H2O + CO2 in the cytosol. Prephenate Dehydratase (EC 4.2.1.51, 4.2.1.91), encoded by ncb:C0V82_24565 or mmes:MMSR116_04655 or pra:PALO_11245 or fva:FV113G1_16900.
- NAD + Prephenate => NADH + CO2 + p-hydroxyphenylpyruvate in the cytosol. Prephenate Dehydrogenase (EC 1.3.1.12), encoded by pra:PALO_04920.
- H2O + Phosphoenolpyruvate + D-Erythrose4-phosphate => DAHP + Phosphate in the cytosol. Dahpsyn-Rxn.N (EC 2.5.1.54, 4.1.2.15), encoded by pra:PALO_07190.
- DAHP => Phosphate + 5-Dehydroquinate in the cytosol. 3-Dehydroquinate-Synthase-Rxn.D (EC 4.2.3.4), encoded by pra:PALO_05050.
- 5-Dehydroquinate <=> 3-Dehydroshikimate + H2O in the cytosol. 3-DEHYDROQUINATE-DEHYDRATASE-RXN (EC 4.2.1.10), encoded by pra:PALO_02515.
- NADP + Shikimate <=> NADPH + H+ + 3-Dehydroshikimate in the cytosol. Shikimate 5-Dehydrogenase (EC 1.1.1.25, 1.1.1.282), encoded by pra:PALO_05065.

Genes: pra:PALO_05280, pra:PALO_05275, ncb:C0V82_24565, mmes:MMSR116_04655, pra:PALO_11245, fva:FV113G1_16900, pra:PALO_05300, pra:PALO_07250, daa:AKL17_1428, pra:PALO_02515, pra:PALO_05055, brv:CFK39_00005, pra:PALO_05060, pra:PALO_07190, pra:PALO_04920, pra:PALO_05285, pra:PALO_02130, pra:PALO_05065, pra:PALO_04605, pra:PALO_05050

Subsystem: Phenylalanine, tyrosine and tryptophan biosynthesis